One carbon pool by folate - Lactiplantibacillus plantarum subsp. plantarum P-8
KEGG pathway lpr00670
Organism: Lactiplantibacillus plantarum subsp. plantarum P-8 (Prokaryotes > Bacteria > Bacilli > Lactiplantibacillus)
Derived from the reference map by orthology, which does not show that the pathway is active here.
Class: Metabolism > Metabolism of cofactors and vitamins

C1-unit interconversion, prokaryotes (module M00140, complete in this genome):
1) Tetrahydrofolate <=> 5,10-Methylenetetrahydrofolate. 5,10-Methylenetetrahydrofolate + Glycine + H2O <=> Tetrahydrofolate + L-Serine (R00945, EC 2.1.2.1). Catalysed by glycine hydroxymethyltransferase: LBP_cg1951.
2) 5,10-Methylenetetrahydrofolate <=> 5,10-Methenyltetrahydrofolate. 5,10-Methylenetetrahydrofolate + NADP+ <=> 5,10-Methenyltetrahydrofolate + NADPH (R01220, EC 1.5.1.5). Catalysed by methylenetetrahydrofolate dehydrogenase (NADP+) / methenyltetrahydrofolate cyclohydrolase: LBP_cg1216.
3) 5,10-Methenyltetrahydrofolate <=> 10-Formyltetrahydrofolate. 5,10-Methenyltetrahydrofolate + H2O <=> 10-Formyltetrahydrofolate + H+ (R01655, EC 3.5.4.9). Catalysed by methylenetetrahydrofolate dehydrogenase (NADP+) / methenyltetrahydrofolate cyclohydrolase: LBP_cg1216.
4) 10-Formyltetrahydrofolate <=> Tetrahydrofolate. Tetrahydrofolate + Formate + ATP <=> ADP + Orthophosphate + 10-Formyltetrahydrofolate (R00943, EC 6.3.4.3). Catalysed by formate--tetrahydrofolate ligase: LBP_cg1377.

Further reactions:
L-Methionine => S-Adenosyl-L-methionine. Orthophosphate + Diphosphate + S-Adenosyl-L-methionine <=> ATP + L-Methionine + H2O (R00177, EC 2.5.1.6). Catalysed by S-adenosylmethionine synthetase: LBP_cg0995.
5-Methyltetrahydrofolate <=> Tetrahydrofolate. 5-Methyltetrahydrofolate + L-Homocysteine <=> Tetrahydrofolate + L-Methionine (R00946, EC 2.1.1.13). Catalysed by methionine synthase / methylenetetrahydrofolate reductase (NADH): LBP_cg1045.
5,10-Methylenetetrahydrofolate <=> Dihydrofolate. dUMP + 5,10-Methylenetetrahydrofolate <=> Dihydrofolate + dTMP (R02101, EC 2.1.1.45). Catalysed by thymidylate synthase: LBP_cg1453.
Dihydrofolate <=> Tetrahydrofolate. Tetrahydrofolate + NAD+ <=> Dihydrofolate + NADH + H+ (R00936, EC 1.5.1.3). Catalysed by dihydrofolate reductase: LBP_cg1452.
Dihydrofolate <=> Tetrahydrofolate. Tetrahydrofolate + NADP+ <=> Dihydrofolate + NADPH + H+ (R00939, EC 1.5.1.3). Catalysed by dihydrofolate reductase: LBP_cg1452.
5,10-Methylenetetrahydrofolate => 5-Methyltetrahydrofolate. 5-Methyltetrahydrofolate + NAD+ <=> 5,10-Methylenetetrahydrofolate + NADH + H+ (R07168, EC 1.5.1.54). Catalysed by methionine synthase / methylenetetrahydrofolate reductase (NADH): LBP_cg1045.
Folinic acid => 5,10-Methenyltetrahydrofolate. ATP + Folinic acid + H+ <=> ADP + Orthophosphate + 5,10-Methenyltetrahydrofolate (R02301, EC 6.3.3.2). Catalysed by 5-formyltetrahydrofolate cyclo-ligase: LBP_cg1190.
5,10-Methenyltetrahydrofolate => Tetrahydrofolate. 5'-Phosphoribosylglycinamide + 5,10-Methenyltetrahydrofolate + H2O <=> 5'-Phosphoribosyl-N-formylglycinamide + Tetrahydrofolate (R04326, EC 2.1.2.2). Catalysed by phosphoribosylglycinamide formyltransferase 1: LBP_cg2226.
10-Formyltetrahydrofolate <=> Tetrahydrofolate. 10-Formyltetrahydrofolate + 5'-Phosphoribosylglycinamide <=> Tetrahydrofolate + 5'-Phosphoribosyl-N-formylglycinamide (R04325, EC 2.1.2.2). Catalysed by phosphoribosylglycinamide formyltransferase 1: LBP_cg2226.
10-Formyltetrahydrofolate <=> Tetrahydrofolate. 10-Formyltetrahydrofolate + 1-(5'-Phosphoribosyl)-5-amino-4-imidazolecarboxamide <=> Tetrahydrofolate + 1-(5'-Phosphoribosyl)-5-formamido-4-imidazolecarboxamide (R04560, EC 2.1.2.3). Catalysed by phosphoribosylaminoimidazolecarboxamide formyltransferase / IMP cyclohydrolase: LBP_cg2225.
L-Homocysteine => L-Methionine. S-Methyl-L-methionine + L-Homocysteine <=> 2 L-Methionine (R11063, EC 2.1.1.10). Catalysed by homocysteine S-methyltransferase: LBP_cg0992.
Folate => Tetrahydrofolate. Tetrahydrofolate + 2 NAD+ <=> Folate + 2 NADH + 2 H+ (R00937, EC 1.5.1.3). Catalysed by dihydrofolate reductase: LBP_cg1452.
Folate => Tetrahydrofolate. Tetrahydrofolate + 2 NADP+ <=> Folate + 2 NADPH + 2 H+ (R00940, EC 1.5.1.3). Catalysed by dihydrofolate reductase: LBP_cg1452.
Folate <=> Dihydrofolate. Dihydrofolate + NAD+ <=> Folate + NADH + H+ (R02235, EC 1.5.1.3). Catalysed by dihydrofolate reductase: LBP_cg1452.
Folate <=> Dihydrofolate. Dihydrofolate + NADP+ <=> Folate + NADPH + H+ (R02236, EC 1.5.1.3). Catalysed by dihydrofolate reductase: LBP_cg1452.

Other genes on the map:
LBP_cg1755: Dihydrolipoyl dehydrogenase [K00382; EC 1.8.1.4]
LBP_cg0264: Glycine cleavage system, H protein [K02437]
LBP_cg1931: Glycine cleavage system, H protein [K02437]

Modules complete in this genome:
C1-unit interconversion, prokaryotes (M00140)
